One subsystem of KBase model GCF_000007945.1, a genome-scale metabolic model of [Haemophilus] ducreyi 35000HP: 13 reactions and 17 genes.
The model file names no subsystems; reactions are grouped by the subsystem or pathway that their identifiers have in BiGG, VMH, KEGG or MetaCyc, so a group may be only a fragment of its pathway.

- 2 H+ [cytosol] + H2 [cytosol] + Ubiquinone-8 [cytosol] => 2 H+ [extracellular space] + Ubiquinol-8 [cytosol]. hydrogenase (ubiquinone-8: 2 protons) (EC 1.18.99.1), encoded by HD_RS07275.
- FADH2 + Ubiquinone-8 => FAD + H+ + Ubiquinol-8 in the cytosol. succinate dehyrdogenase, encoded by HD_RS00160 and HD_RS00155.
- NADH + H+ + 2-Demethylmenaquinone 8 => NAD + 2-Demethylmenaquinol 8 in the cytosol. quinone reductase (EC 1.6.5.2, 1.6.5.3), encoded by HD_RS03570.
- NADH [cytosol] + NADP [cytosol] + 2 H+ [extracellular space] <=> NAD [cytosol] + NADPH [cytosol] + 2 H+ [cytosol]. NAD(P) transhydrogenase (EC 1.6.1.1), encoded by HD_RS06790 and HD_RS06795.
- L-Lactate + Ubiquinone-8 => Pyruvate + Ubiquinol-8 in the cytosol. lactate oxidation (EC 1.1.2.3), encoded by HD_RS00370.
- H+ [cytosol] + (CH3)3NO [cytosol] + 2-Demethylmenaquinol 8 [extracellular space] <=> H2O [cytosol] + (CH3)3N [cytosol] + 2-Demethylmenaquinone 8 [extracellular space]. Trimethylamine N-oxide reductase (demethylmenaquinol 8), encoded by HD_RS05700 or HD_RS05695.
- H+ [cytosol] + (CH3)3NO [cytosol] + Menaquinol 8 [extracellular space] <=> H2O [cytosol] + (CH3)3N [cytosol] + Menaquinone 8 [extracellular space]. Trimethylamine N-oxide reductase (menaquinol 8), encoded by HD_RS05700 or HD_RS05695.
- 2 H+ [cytosol] + Nitrate [cytosol] + Ubiquinol-8 [cytosol] => H2O [cytosol] + 2 H+ [extracellular space] + Nitrite [cytosol] + Ubiquinone-8 [cytosol]. Nitrate reductase (Ubiquinol-8) (EC 1.7.99.4), encoded by HD_RS00335 or (HD_RS00355 and HD_RS00340 and HD_RS00345 and HD_RS00350).
- 2 H+ [cytosol] + Nitrate [cytosol] + Menaquinol 8 [cytosol] <=> H2O [cytosol] + 2 H+ [extracellular space] + Nitrite [cytosol] + Menaquinone 8 [cytosol]. Nitrate reductase (Menaquinol-8), encoded by HD_RS00335.
- NADH + H+ + Menaquinone 8 => NAD + Menaquinol 8 in the cytosol. NADH dehydrogenase (menaquinone-8 & 0 protons) (EC 1.6.5.3), encoded by HD_RS03570.
- 0.5 O2 [cytosol] + 2 H+ [cytosol] + Menaquinol 8 [cytosol] => H2O [cytosol] + 2 H+ [extracellular space] + Menaquinone 8 [cytosol]. cytochrome oxidase bd (menaquinol-8: 2 protons), encoded by HD_RS07275 or HD_RS07270.
- Glycerol-3-phosphate + Menaquinone 8 => Glycerone-phosphate + Menaquinol 8 in the cytosol. glycerol-3-phosphate dehydrogenase (menaquinone-8) (EC 1.1.99.5), encoded by HD_RS04760 and HD_RS04755.
- L-Lactate + Menaquinone 8 => Pyruvate + Menaquinol 8 in the cytosol. L-Lactate dehydrogenase (menaquinone) (EC 1.1.2.3), encoded by HD_RS00370.

Subsystem: Oxidative Phosphorylation